Path2Models BMID000000142621: Nicotinate and nicotinamide metabolism
Organism: Thermacetogenium phaeum (strain ATCC BAA-254 / DSM 12270 / PB)
14 reactions and 14 genes.
The model assigns no subsystems; reactions are grouped by the KEGG pathway of their KEGG reaction, so a group may be only a fragment of its pathway. Arrows are two-way because the pipeline did not curate directions.

- H(+) + hydrogen peroxide + Iminoaspartate ⇌ dioxygen + L-aspartate(1-) in the intracellular. L-aspartate:oxygen oxidoreductase (EC 1.4.3.16), encoded by Tph_c26620.
- H(+) + H(+) + Iminoaspartate + NADPH ⇌ L-aspartate(1-) + NADP(+) in the intracellular. L-aspartate:NADP+ oxidoreductase (deaminating) (EC 1.4.1.21), encoded by Tph_c26620.
- H(+) + H(+) + NADH(2-) + Iminoaspartate ⇌ L-aspartate(1-) + NAD(+) in the intracellular. L-aspartate:NAD+ oxidoreductase (deaminating) (EC 1.4.1.21), encoded by Tph_c26620.
- H2O + ATP + deamido-NAD(2-) + L-glutamine zwitterion ⇌ H(+) + diphosphate(3-) + AMP + NAD(+) + L-glutamate in the intracellular. Deamido-NAD+:L-glutamine amido-ligase (AMP-forming) (EC 6.3.1.5, 6.3.5.1), encoded by Tph_c08610 or Tph_c18130 or Tph_c29040.
- H(+) + diphosphate(3-) + AMP + NAD(+) ⇌ NH4(+) + ATP + deamido-NAD(2-) in the intracellular. deamido-NAD+:ammonia ligase (AMP-forming) (EC 6.3.1.5, 6.3.5.1), encoded by Tph_c18130 or Tph_c29040 or Tph_c08610.
- H(+) + nicotinate beta-D-ribonucleotide + ATP ⇌ diphosphate(3-) + deamido-NAD(2-) in the intracellular. ATP:nicotinamide-nucleotide adenylyltransferase (EC 2.7.7.1, 2.7.7.18), encoded by Tph_c21540.
- 2 H(+) + 5-phosphoribosyl diphosphate + quinolinate(2-) ⇌ diphosphate(3-) + CO(2) + nicotinate beta-D-ribonucleotide in the intracellular. Nicotinate-nucleotide:pyrophosphate phosphoribosyltransferase (carboxylating) (EC 2.4.2.19), encoded by Tph_c26610.
- nicotinate beta-D-ribonucleotide + H2O ⇌ beta-D-ribosylnicotinate + phosphate in the intracellular. Nicotinate D-ribonucleotide phosphohydrolase (EC 3.1.3.5), encoded by Tph_c14920.
- H(+) + nicotinate + 5-phosphoribosyl diphosphate ⇌ diphosphate(3-) + nicotinate beta-D-ribonucleotide in the intracellular. Nicotinate D-ribonucleotide:diphosphate phosphoribosyltransferase (EC 2.4.2.11), encoded by Tph_c18040.
- H(+) + ATP + beta-nicotinamide D-ribonucleotide ⇌ diphosphate(3-) + NAD(+) in the intracellular. ATP:nicotinamide-nucleotide adenylyltransferase (EC 2.7.7.1, 2.7.7.18), encoded by Tph_c21540.
- H(+) + NADP(+) + ADP ⇌ ATP + NAD(+) in the intracellular. ATP:NAD+ 2'-phosphotransferase (EC 2.7.1.23), encoded by Tph_c16240 or Tph_c21650 or Tph_c27740 or Tph_c27750 or Tph_c27790.
- NADPH + NAD(+) ⇌ NADH(2-) + NADP(+) in the intracellular. NADPH:NAD+ oxidoreductase (EC 1.6.1.1, 1.6.1.2), encoded by Tph_c27740 or Tph_c27750 or Tph_c27790 or Tph_c16240 or Tph_c21650.
- Iminoaspartate + glycerone phosphate ⇌ 2 H2O + quinolinate(2-) + phosphate in the intracellular. glycerone phosphate:iminosuccinate alkyltransferase (cyclizing) (EC 2.5.1.72), encoded by Tph_c26630.
- H2O + beta-nicotinamide D-ribonucleotide ⇌ beta-nicotinamide D-riboside + phosphate in the intracellular. Nicotinamide ribonucleotide phosphohydrolase (EC 3.1.3.5), encoded by Tph_c14920.

Genes: Tph_c26620, Tph_c26630, Tph_c26610, Tph_c14920, Tph_c21540, Tph_c08610, Tph_c18130, Tph_c29040, Tph_c18040, Tph_c16240, Tph_c21650, Tph_c27740, Tph_c27750, Tph_c27790